# Cardiolipin Biosynthesis CL(11:0/a-17:0/i-18:0/21:0) (SMP0186536)

Organism: Homo sapiens
Category: Metabolite Pathway / Metabolic

## Summary
Cardiolipin (CL) is an important component of the inner mitochondrial membrane where it constitutes about 20% of the total lipid composition. It is essential for the optimal function of numerous enzymes that are involved in mitochondrial energy metabolism (Wikipedia). Cardiolipin biosynthesis occurs mainly in the mitochondria, but there also exists an alternative synthesis route for CDP-diacylglycerol that takes place in the endoplasmic reticulum. This second route may supplement this pathway. All membrane-localized enzymes are coloured dark green in the image. First, dihydroxyacetone phosphate (or glycerone phosphate) from glycolysis is used by the cytosolic enzyme glycerol-3-phosphate dehydrogenase [NAD(+)] to synthesize sn-glycerol 3-phosphate. Second, the mitochondrial outer membrane enzyme glycerol-3-phosphate acyltransferase esterifies an acyl-group to the sn-1 position of sn-glycerol 3-phosphate to form 1-acyl-sn-glycerol 3-phosphate (lysophosphatidic acid or LPA). Third, the enzyme 1-acyl-sn-glycerol-3-phosphate acyltransferase converts LPA into phosphatidic acid (PA or 1,2-diacyl-sn-glycerol 3-phosphate) by esterifying an acyl-group to the sn-2 position of the glycerol backbone. PA is then transferred to the inner mitochondrial membrane to continue cardiolipin synthesis. Fourth, magnesium-dependent phosphatidate cytidylyltransferase catalyzes the conversion of PA into CDP-diacylglycerol. Fifth, CDP-diacylglycerol--glycerol-3-phosphate 3-phosphatidyltransferase synthesizes phosphatidylglycerophosphate (PGP). Sixth, phosphatidylglycerophosphatase and protein-tyrosine phosphatase dephosphorylates PGP to form phosphatidylglycerol (PG). Last, cardiolipin synthase catalyzes the synthesis of cardiolipin by transferring a phosphatidyl group from a second CDP-diacylglycerol to PG. It requires a divalent metal cation cofactor.

## References
PMID 16678169, PMID 21173190, PMID 22409430, PMID 16460752, PMID 24549054, PMID 7772607, PMID 14702039, PMID 17974005